Lactobacillus harbinensis DSM 16991 (Tjmoutinho/Lactobacillus): Pentose and glucuronate interconversions
Organism: Schleiferilactobacillus harbinensis DSM 16991
16 reactions and 21 genes.
The model file names no subsystems; reactions are grouped by the subsystem or pathway that their identifiers have in BiGG, VMH, KEGG or MetaCyc, so a group may be only a fragment of its pathway.

1. ATP:D-ribulose 5-phosphotransferase (rxn01114_c), EC 2.7.1.16, 2.7.1.47
   ATP + D-Ribulose ⇌ ADP + H+ + D-Ribulose5-phosphate  (cytosol)
   Genes: 1122147_._4_._peg_._2677

2. D-xylose aldose-ketose-isomerase (rxn01044_c), EC 5.3.1.5
   Xylose ⇌ D-Lyxulose  (cytosol)
   Genes: 1122147_._4_._peg_._2099

3. UTP:alpha-D-glucose-1-phosphate uridylyltransferase (rxn00213_c), EC 2.7.7.9
   UTP + Glucose-1-phosphate ⇌ PPi + UDP-glucose  (cytosol)
   Genes: 1122147_._4_._peg_._829 or 1122147_._4_._peg_._927

4. rxn05122 (rxn05122_c), EC 3.2.1.67
   H2O + Digalacturonate ⇌ 2 D-Galacturonate  (cytosol)
   Genes: 1122147_._4_._peg_._2134

5. D-Galacturonate aldose-ketose-isomerase (rxn01457_c), EC 5.3.1.12
   D-Galacturonate ⇌ D-Tagaturonate  (cytosol)
   Genes: 1122147_._4_._peg_._1468

6. ATP:L-xylulose 1-phosphotransferase (rxn01390_c), EC 2.7.1.5
   ATP + L-Lyxulose ⇌ ADP + H+ + L-Xylulose 1-phosphate  (cytosol)
   Genes: 1122147_._4_._peg_._33

7. L-xylulose 1-phosphate glycolaldehyde-lyase (glycerone-phosphate-forming) (rxn01308_c), EC 4.1.2.19
   L-Xylulose 1-phosphate ⇌ Glycerone-phosphate + Glycolaldehyde  (cytosol)
   Genes: 1122147_._4_._peg_._1210 or 1122147_._4_._peg_._551

8. D-Mannonate:NAD+ 5-oxidoreductase (rxn01775_c), EC 1.1.1.57
   NAD + D-Mannonate ⇌ NADH + H+ + D-Fructuronate  (cytosol)
   Genes: 1122147_._4_._peg_._1465 or 1122147_._4_._peg_._1466 or 1122147_._4_._peg_._1470

9. D-glucuronate aldose-ketose-isomerase (rxn01080_c), EC 5.3.1.12
   Glucuronate ⇌ D-Fructuronate  (cytosol)
   Genes: 1122147_._4_._peg_._1468

10. L-Arabitol:NADP+ 1-oxidoreductase (rxn01291_c), EC 1.1.1.21
   NADP + L-Lyxitol ⇌ NADPH + H+ + L-Arabinose  (cytosol)
   Genes: 1122147_._4_._peg_._1239 or 1122147_._4_._peg_._2808 or 1122147_._4_._peg_._32

11. L-Arabinose aldose-ketose-isomerase (rxn01292_c), EC 5.3.1.4
   L-Arabinose ⇌ L-Ribulose  (cytosol)
   Genes: 1122147_._4_._peg_._2676 or 1122147_._4_._peg_._307

12. ATP:L-ribulose 5-phosphotransferase (rxn01763_c), EC 2.7.1.16
   ATP + L-Ribulose ⇌ ADP + H+ + L-ribulose-5-phosphate  (cytosol)
   Genes: 1122147_._4_._peg_._2677

13. L-ribulose-5-phosphate 4-epimerase (rxn04082_c), EC 5.1.3.4
   L-ribulose-5-phosphate ⇌ D-Xylulose5-phosphate  (cytosol)
   Genes: 1122147_._4_._peg_._2394

14. L-ribulose-5-phosphate 3-epimerase (rxn02321_c), EC 5.-.-.-, 5.1.3.1, 5.1.3.22
   L-ribulose-5-phosphate ⇌ L-Xylulose 5-phosphate  (cytosol)
   Genes: 1122147_._4_._peg_._1482

15. D-mannonate hydro-lyase (rxn03885_c), EC 4.2.1.8
   D-Mannonate → H2O + 2-keto-3-deoxygluconate  (cytosol)
   Genes: 1122147_._4_._peg_._1469

16. 2-Dehydro-3-deoxy-D-gluconate:NAD+ 5-oxidoreductase (rxn01124_c), EC 1.1.1.125, 1.1.1.127
   NAD + 2-keto-3-deoxygluconate ⇌ NADH + H+ + 2,5-Diketo-3-deoxy-D-gluconate  (cytosol)
   Genes: 1122147_._4_._peg_._2800 or 1122147_._4_._peg_._2800

Genes: 1122147_._4_._peg_._2394, 1122147_._4_._peg_._2677, 1122147_._4_._peg_._2676, 1122147_._4_._peg_._307, 1122147_._4_._peg_._2099, 1122147_._4_._peg_._829, 1122147_._4_._peg_._927, 1122147_._4_._peg_._2134, 1122147_._4_._peg_._2800, 1122147_._4_._peg_._1468, 1122147_._4_._peg_._33, 1122147_._4_._peg_._1482, 1122147_._4_._peg_._1465, 1122147_._4_._peg_._1466, 1122147_._4_._peg_._1470, 1122147_._4_._peg_._1239, 1122147_._4_._peg_._2808, 1122147_._4_._peg_._32, 1122147_._4_._peg_._1469, 1122147_._4_._peg_._1210, 1122147_._4_._peg_._551